AGORA 1.03 Actinomyces viscosus C505: Sulfur metabolism
Organism: Actinomyces viscosus C505
6 reactions and 8 genes.

reaction | equation | compartment | EC | gene rule | PMID
APSRmq: Adenosine phosphosulfate reductase (Menaquinol) | Menaquinol 8 + Phosphoadenosine phosphosulfate -> 2 H+ + Menaquinone 8 + adenosine 3,5-bismonophosphate(4-) + Sulfite | cytosol | - | 562973.4.peg.201 | -
FXXRDO: Sulfite reductase (ferredoxin) | 3 Oxidized ferredoxin + 3 H2O + Hydrogen sulfide <-> 3 Reduced ferredoxin + 2 H+ + Sulfite | cytosol | - | g.2332.peg.1995 | -
TSULST: Thiosulfate thiol sulfurtransferase | 2 Reduced glutathione + thiosulfate(2-) <-> Oxidized glutathione + Hydrogen sulfide + Sulfite | cytosol | - | g.2332.peg.1584 | -
SADT2: Sulfate adenyltransferase | ATP + GTP + H2O + sulfate -> 5-adenylyl sulfate(2-) + GDP + phosphate + Diphosphate | cytosol | 2.7.7.4 | 562973.4.peg.202 or 562973.4.peg.203 | -
PAAMOR: AMP,sulfite:thioredoxin-disulfide oxidoreductase(adenosine-5-phosphosulfate-forming) | H2O + Phosphoadenosine phosphosulfate + Reduced thioredoxin -> AMP + 2 H+ + phosphate + Sulfite + Oxidized thioredoxin | cytosol | - | g.2332.peg.1587 and g.2332.peg.1587 | -
TRDRr: Thioredoxin reductase (EC 1.8.1.9) | H+ + NADPH + Oxidized thioredoxin <-> NADP+ + Reduced thioredoxin | cytosol | - | g.2332.peg.304 or g.2332.peg.874 | -